bile acid 7alpha-dehydroxylation in Phycisphaera mikurensis
Subsystem of Phycisphaera-mikurensis (paromita98/RECONSTRUCTION-OF-GENOME-SCALE-METABOLIC-MODEL), a genome-scale metabolic model of Phycisphaera mikurensis. It holds 4 reactions.

reaction | equation | compartment | EC | gene rule | PMID
rxn02890_c0: 3alpha-Hydroxy-5beta-cholanate:NAD+ oxidoreductase | NAD + Lithocholate ⇌ H+ + NADH + 3-Oxo-5beta-cholanate | cytosol | 1.1.1.52 | - | -
rxn21854_c0: 3,7,12-trioxo-5beta-cholanate dehydrogenase | NAD + Cholate ⇌ H+ + NADH + (5beta,7alpha,12alpha)-7,12-dihydroxy-3-oxocholan-24-oate | cytosol | 1.1.1.52 | - | -
rxn45097_c0: 3alpha-hydroxycholanate dehydrogenase (NAD+) utilizing DCA | NAD + Deoxycholate ⇌ H+ + NADH + (5beta,12alpha)-12-hydroxy-3-oxocholan-24-oate | cytosol | - | - | -
rxn90075_c0: 3-alpha hydroxysteroid dehydrogenase, NAD+ dependent | NAD [cytosol] + Cholate [extracellular space] ⇌ H+ [cytosol] + NADH [cytosol] + (5beta,7alpha,12alpha)-7,12-dihydroxy-3-oxocholan-24-oate [extracellular space] | several | 1.1.1.52 | - | -